CAG-269_sp904419495 (ParkinsonLab/Chicken_microbiome): peptidoglycan recycling I
Organism: an organism or community that the file does not name
4 reactions and 3 genes.

1. Phosphoenolpyruvate:UDP-N-acetyl-D-glucosamine 1-carboxyvinyl-transferase (rxn00461_c0), EC 2.5.1.7
   Phosphoenolpyruvate + UDP-N-acetylglucosamine → Phosphate + UDP-N-acetylglucosamine enolpyruvate  (cytosol)
   Genes: k141_895_9023_7773

2. UDP-N-acetylmuramate:NADP+ oxidoreductase (rxn02284_c0), EC 1.3.1.98, 1.1.1.158
   H+ + NADH + UDP-N-acetylglucosamine enolpyruvate → NAD + UDP-MurNAc  (cytosol)
   Genes: k141_856_2562_1666

3. UDP-N-acetylmuramate:NADP+ oxidoreductase (rxn02285_c0), EC 1.3.1.98, 1.1.1.158
   H+ + NADPH + UDP-N-acetylglucosamine enolpyruvate → NADP + UDP-MurNAc  (cytosol)
   Genes: k141_856_2562_1666

4. D-Glucosamine 1-phosphate 1,6-phosphomutase (rxn01485_c0), EC 5.4.2.10
   D-Glucosamine1-phosphate ⇌ D-Glucosamine phosphate  (cytosol)
   Genes: k141_399_18571_19929

Genes: k141_895_9023_7773, k141_399_18571_19929, k141_856_2562_1666